One subsystem of Model Exported from COBRA Toolbox (jensenlab/BacterAI), a genome-scale metabolic model of an organism or community that the file does not name: 36 reactions and 13 genes.
The model file names no subsystems; reactions are grouped by the subsystem or pathway that their identifiers have in BiGG, VMH, KEGG or MetaCyc, so a group may be only a fragment of its pathway.

- ATP + Acetyl-CoA + H2CO3 → ADP + Phosphate + H+ + Malonyl-CoA in the cytosol. Acetyl-CoA:carbon-dioxide ligase (ADP-forming) (EC 6.4.1.2), encoded by SGO_1687 and SGO_1688 and SGO_1689 and SGO_1691.
- Malonyl-CoA + Acyl-carrier protein → CoA + Malonyl-acyl-carrierprotein- in the cytosol. malonyl-ACP:[acyl-carrier-protein] transferase (EC 2.3.1.39), encoded by SGO_1694.
- H+ + Malonyl-acyl-carrierprotein- + Octanoyl-ACP → CO2 + Acyl-carrier protein + 3-oxodecanoyl-acp in the cytosol. Octanoyl-[acyl-carrier protein]:malonyl-[acyl-carrier-protein] (EC 2.3.1.179), encoded by SGO_1692.
- NADPH + H+ + 3-oxodecanoyl-acp → NADP + (R)-3-Hydroxydecanoyl-[acyl-carrier protein] in the cytosol. (3R)-3-Hydroxydecanoyl-[acyl-carrier-protein]:NADP+ oxidoreductase (EC 1.1.1.100), encoded by SGO_1473 or SGO_1693.
- (R)-3-Hydroxydecanoyl-[acyl-carrier protein] → H2O + (2E)-Decenoyl-[acp] in the cytosol. (3R)-3-Hydroxybutanoyl-[acyl-carrier-protein] hydro-lyase (EC 4.2.1.59), encoded by SGO_1690.
- (2E)-Decenoyl-[acp] ⇌ cis-3-Decenoyl-[acyl-carrier protein] in the cytosol. decenoyl-[acyl-carrier-protein] delta2-trans-delta3-cis-isomerase (EC 5.3.3.14), encoded by SGO_1700.
- NADH + H+ + (2E)-Decenoyl-[acp] → NAD + Decanoyl-ACP in the cytosol. Decanoyl-[acyl-carrier protein]:malonyl-CoA (EC 1.3.1.9), encoded by SGO_1695.
- H+ + Malonyl-acyl-carrierprotein- + Decanoyl-ACP → CO2 + Acyl-carrier protein + 3-oxododecanoyl-acp in the cytosol. Decanoyl-[acyl-carrier protein]:malonyl-[acyl-carrier-protein] (EC 2.3.1.179), encoded by SGO_1692.
- NADPH + H+ + 3-oxododecanoyl-acp → NADP + D-3-Hydroxydodecanoyl-[acp] in the cytosol. (3R)-3-Hydroxydodecanoyl-[acyl-carrier-protein]:NADP+ oxidoreductase (EC 1.1.1.100), encoded by SGO_1473 or SGO_1693.
- D-3-Hydroxydodecanoyl-[acp] → H2O + (2E)-Dodecenoyl-[acp] in the cytosol. (3R)-3-Hydroxybutanoyl-[acyl-carrier-protein] hydro-lyase (EC 4.2.1.59), encoded by SGO_1690.
- NADH + H+ + (2E)-Dodecenoyl-[acp] → NAD + Dodecanoyl-ACP in the cytosol. Dodecanoyl-[acyl-carrier protein]:malonyl-CoA (EC 1.3.1.9), encoded by SGO_1695.
- H+ + Malonyl-acyl-carrierprotein- + Dodecanoyl-ACP → CO2 + Acyl-carrier protein + 3-oxotetradecanoyl-acp in the cytosol. dodecanoyl-[acyl-carrier-protein]:malonyl-[acyl-carrier-protein] (EC 2.3.1.179), encoded by SGO_1692.
- NADPH + H+ + 3-oxotetradecanoyl-acp → NADP + (3R)-3-Hydroxytetradecanoyl-[acyl-carrier protein] in the cytosol. (3R)-3-Hydroxytetradecanoyl-[acyl-carrier-protein]:NADP+ (EC 1.1.1.100), encoded by SGO_1473 or SGO_1693.
- (3R)-3-Hydroxytetradecanoyl-[acyl-carrier protein] → H2O + (2E)-Tetradecenoyl-[acp] in the cytosol. (3R)-3-Hydroxypalmitoyl-[acyl-carrier-protein] hydro-lyase (EC 4.2.1.59), encoded by SGO_1690.
- NADH + H+ + (2E)-Tetradecenoyl-[acp] → NAD + Myristoyl-ACP in the cytosol. Tetradecanoyl-[acyl-carrier protein]:malonyl-CoA (EC 1.3.1.9), encoded by SGO_1695.
- H+ + Malonyl-acyl-carrierprotein- + Myristoyl-ACP → CO2 + Acyl-carrier protein + 3-oxohexadecanoyl-acp in the cytosol. Tetradecanoyl-[acyl-carrier protein]:malonyl-[acyl-carrier-protein] (EC 2.3.1.179), encoded by SGO_1692.
- NADPH + H+ + 3-oxohexadecanoyl-acp → NADP + R-3-hydroxypalmitoyl-acyl-carrierprotein- in the cytosol. (3R)-3-Hydroxypalmitoyl-[acyl-carrier-protein]:NADP+ oxidoreductase (EC 1.1.1.100), encoded by SGO_1473 or SGO_1693.
- R-3-hydroxypalmitoyl-acyl-carrierprotein- → H2O + (2E)-Hexadecenoyl-[acp] in the cytosol. (3R)-3-Hydroxypalmitoyl-[acyl-carrier-protein] hydro-lyase (EC 4.2.1.59), encoded by SGO_1690.
- NADH + H+ + (2E)-Hexadecenoyl-[acp] → NAD + hexadecanoyl-acp in the cytosol. Hexadecanoyl-[acyl-carrier protein]:malonyl-CoA (EC 1.3.1.9), encoded by SGO_1695.
- H+ + Malonyl-acyl-carrierprotein- + hexadecanoyl-acp → CO2 + Acyl-carrier protein + 3-Oxostearoyl-[acp] in the cytosol. 3oxoacyl-acp synthase (c18:0) (EC 2.3.1.179), encoded by SGO_1692.
- NADPH + H+ + 3-Oxostearoyl-[acp] → NADP + 3-Hydroxystearoyl-[acp] in the cytosol. 3oxoacyl-acp reductase (c18:0) (EC 1.1.1.100), encoded by SGO_1473 or SGO_1693.
- 3-Hydroxystearoyl-[acp] → H2O + (2E)-Octadecenoyl-[acp] in the cytosol. 3hydroxyacyl-acp dehydratase (c18:0) (EC 4.2.1.59), encoded by SGO_1690.
- NADH + H+ + (2E)-Octadecenoyl-[acp] → NAD + Stearoyl-[acyl-carrier protein] in the cytosol. rxn07579 (EC 1.3.1.9), encoded by SGO_1695.
- H2O + Dodecanoyl-ACP → H+ + Acyl-carrier protein + Dodecanoate in the cytosol. Dodecanoyl-[acyl-carrier-protein] hydrolase (EC 3.1.2.21), encoded by SGO_1328.
- H+ + Malonyl-acyl-carrierprotein- + Butyryl-ACP → CO2 + Acyl-carrier protein + 3-Oxohexanoyl-[acp] in the cytosol. butyryl-[acyl-carrier protein]:malonyl-[acyl-carrier-protein] (EC 2.3.1.179), encoded by SGO_1692.
- NADPH + H+ + 3-Oxohexanoyl-[acp] → NADP + D-3-Hydroxyhexanoyl-[acp] in the cytosol. (3R)-3-Hydroxyhexanoyl-[acyl-carrier-protein]:NADP+ oxidoreductase (EC 1.1.1.100), encoded by SGO_1473 or SGO_1693.
- D-3-Hydroxyhexanoyl-[acp] → H2O + (2E)-Hexenoyl-[acp] in the cytosol. (3R)-3-Hydroxybutanoyl-[acyl-carrier-protein] hydro-lyase (EC 4.2.1.59), encoded by SGO_1690.
- NADH + H+ + (2E)-Hexenoyl-[acp] → NAD + Hexanoyl-ACP in the cytosol. Hexanoyl-[acyl-carrier protein]:malonyl-CoA (EC 1.3.1.9), encoded by SGO_1695.
- H+ + Malonyl-acyl-carrierprotein- + Hexanoyl-ACP → CO2 + Acyl-carrier protein + 3-oxooctanoyl-acp in the cytosol. hexanoyl-[acyl-carrier protein]:malonyl-[acyl-carrier-protein] (EC 2.3.1.179), encoded by SGO_1692.
- NADPH + H+ + 3-oxooctanoyl-acp → NADP + (R)-3-Hydroxyoctanoyl-[acyl-carrier protein] in the cytosol. (3R)-3-Hydroxyoctanoyl-[acyl-carrier-protein]:NADP+ oxidoreductase (EC 1.1.1.100), encoded by SGO_1473 or SGO_1693.
- (R)-3-Hydroxyoctanoyl-[acyl-carrier protein] → H2O + (2E)-Octenoyl-[acp] in the cytosol. (3R)-3-Hydroxybutanoyl-[acyl-carrier-protein] hydro-lyase (EC 4.2.1.59), encoded by SGO_1690.
- NADH + H+ + (2E)-Octenoyl-[acp] → NAD + Octanoyl-ACP in the cytosol. Octanoyl-[acyl-carrier protein]:malonyl-CoA (EC 1.3.1.9), encoded by SGO_1695.
- Acetyl-CoA + H+ + Malonyl-acyl-carrierprotein- → CoA + CO2 + Acetoacetyl-ACP in the cytosol. beta-ketoacyl-ACP synthase (2) (EC 2.3.1.180), encoded by SGO_1698.
- NADPH + H+ + Acetoacetyl-ACP → NADP + (R)-3-Hydroxybutanoyl-[acyl-carrier protein] in the cytosol. (3R)-3-Hydroxybutanoyl-[acyl-carrier protein]:NADP+ oxidoreductase (EC 1.1.1.100), encoded by SGO_1473 or SGO_1693.
- (R)-3-Hydroxybutanoyl-[acyl-carrier protein] → H2O + But-2-enoyl-[acyl-carrier protein] in the cytosol. (3R)-3-Hydroxybutanoyl-[acyl-carrier-protein] hydro-lyase (EC 4.2.1.59), encoded by SGO_1690.
- NADH + H+ + But-2-enoyl-[acyl-carrier protein] → NAD + Butyryl-ACP in the cytosol. Butyryl-[acyl-carrier protein]:malonyl-CoA (EC 1.3.1.9), encoded by SGO_1695.

Subsystem: Fatty acid biosynthesis